type I lipoteichoic acid biosynthesis (S. aureus) in Edwardsiella tarda
Subsystem of Generated by homology with MetaCyc database (JunGeng/Microbiota-D3), a genome-scale metabolic model of Edwardsiella tarda. It holds 5 reactions and 7 genes.

1. UTP-glucose-1-phosphate uridylyltransferase;UTP--glucose-1-phosphate uridylyltransferase;UDP-glucose pyrophosphorylase;UTPmdashglucose-1-phosphate uridylyltransferase;UTP:glucose-1-phosphate uridylyltransferase;UDP-galactose/glucose pyrophosphorylase;UDP-D-glucose pyrophosphorylase, EC 2.7.7.64, 2.7.7.9
   alpha-D-glucopyranose 1-phosphate + H+ + UTP <=> UDP-alpha-D-glucose + diphosphate  (system)
   Genes: WP_005284178.1 or galU
   Evidence: PMID 16829585
   Rhea 19892; KEGG R00289

2. diacylglycerol kinase, EC 2.7.1.107
   ATP + 1,2-Diacyl-sn-glycerol => ADP + 1-acyl-2-hexadecenoyl-sn-glycero-3-phosphate + H+  (system)
   Genes: K8O98_RS03105
   Rhea 10272; KEGG R02240

3. phosphatidate cytidylyltransferase;CTP:phosphatidate cytidyltransferase;CDP-diacylglycerol synthase, EC 2.7.7.41
   CTP + 1-acyl-2-hexadecenoyl-sn-glycero-3-phosphate + H+ => CDP-DAG + diphosphate  (system)
   Genes: cdsA
   Rhea 16230; KEGG R01799

4. CDP-diacylglycerol glycerol-3-phosphate 3-phosphatidyltransferase;phosphatidylglycerophosphate synthase;CDP-diacylglycerol--glycerol-3-phosphate 3-phosphatidyltransferase;phosphatidylglycerolphosphate synthase, EC 2.7.8.5
   CDP-DAG + sn-glycerol 3-phosphate => CMP + 1-(3-sn-phosphatidyl)-sn-glycerol 3-phosphate + H+  (system)
   Genes: pgsA
   Rhea 12593; KEGG R01801

5. phosphatidylglycerophosphatase;phosphatidylglycerolphosphate phosphatase, EC 3.1.3.27
   1-(3-sn-phosphatidyl)-sn-glycerol 3-phosphate + H2O => L-1-PHOSPHATIDYL-GLYCEROL + phosphate  (system)
   Genes: WP_005283006.1 or pgpA
   Rhea 16725; KEGG R02029